Pathway: Base excision repair - Streptococcus sp. KHUD_010
KEGG pathway stkh03410
Organism: Streptococcus sp. KHUD_010 (Prokaryotes > Bacteria > Bacilli > Streptococcus)
The steps and any description are KEGG's general ones. This genome's genes are matched to them by orthology.
Only part of this genome's gene assignments is listed here.
Class: Genetic Information Processing > Replication and repair

## Genes
  nth (ABKA15_06920): endonuclease III [K10773; EC 3.2.2.-, 4.2.99.18]
